# Cardiolipin Biosynthesis CL(18:4(6Z,9Z,12Z,15Z)/20:2(11Z,14Z)/18:1(9Z)/20:3(11Z,14Z,17Z)) (SMP0712581)

Organism: Rattus norvegicus
Category: Metabolite Pathway / Metabolic

## Description
Cardiolipin (CL) is an important component of the inner mitochondrial membrane where it constitutes about 20% of the total lipid composition. It is essential for the optimal function of numerous enzymes that are involved in mitochondrial energy metabolism (Wikipedia). Cardiolipin biosynthesis occurs mainly in the mitochondria, but there also exists an alternative synthesis route for CDP-diacylglycerol that takes place in the endoplasmic reticulum. This second route may supplement this pathway. All membrane-localized enzymes are coloured dark green in the image. First, dihydroxyacetone phosphate (or glycerone phosphate) from glycolysis is used by the cytosolic enzyme glycerol-3-phosphate dehydrogenase [NAD(+)] to synthesize sn-glycerol 3-phosphate. Second, the mitochondrial outer membrane enzyme glycerol-3-phosphate acyltransferase esterifies an acyl-group to the sn-1 position of sn-glycerol 3-phosphate to form 1-acyl-sn-glycerol 3-phosphate (lysophosphatidic acid or LPA). Third, the enzyme 1-acyl-sn-glycerol-3-phosphate acyltransferase converts LPA into phosphatidic acid (PA or 1,2-diacyl-sn-glycerol 3-phosphate) by esterifying an acyl-group to the sn-2 position of the glycerol backbone. PA is then transferred to the inner mitochondrial membrane to continue cardiolipin synthesis. Fourth, magnesium-dependent phosphatidate cytidylyltransferase catalyzes the conversion of PA into CDP-diacylglycerol. Fifth, CDP-diacylglycerol--glycerol-3-phosphate 3-phosphatidyltransferase synthesizes phosphatidylglycerophosphate (PGP). Sixth, phosphatidylglycerophosphatase and protein-tyrosine phosphatase dephosphorylates PGP to form phosphatidylglycerol (PG). Last, cardiolipin synthase catalyzes the synthesis of cardiolipin by transferring a phosphatidyl group from a second CDP-diacylglycerol to PG. It requires a divalent metal cation cofactor.

## References
PMID 15057822, PMID 22673903, PMID 15489334, PMID 15632090